One subsystem of Francisella_tularensis_subsp._tularensis_Schu_4_SEED_model (yw595/SEED), a genome-scale metabolic model of Francisella tularensis subsp. tularensis SCHU S4: 9 reactions and 7 genes.

1. 1-Deoxy-D-xylulose-5-phosphate pyruvate-lyase (carboxylating), EC 2.2.1.7
   Pyruvate + H+ + Glyceraldehyde3-phosphate -> CO2 + 1-deoxy-D-xylulose5-phosphate  (cytosol)
   Genes: peg.274

2. 1-Deoxy-D-xylulose-5-phosphate isomeroreductase, EC 1.1.1.267
   NADP + 2-C-methyl-D-erythritol4-phosphate <-> NADPH + H+ + 1-deoxy-D-xylulose5-phosphate  (cytosol)
   Genes: peg.1241

3. isopentenyl-diphosphate:NAD(P)+ oxidoreductase, EC 1.17.1.2
   NADPH + H+ + 1-Hydroxy-2-methyl-2-butenyl 4-diphosphate -> H2O + NADP + Isopentenyldiphosphate  (cytosol)
   Genes: peg.349

4. di-trans,poly-cis-Decaprenyl-diphosphate:isopentenyl-diphosphate, EC 2.5.1.31
   7 Isopentenyldiphosphate + trans,trans,cis-Geranylgeranyl diphosphate -> 7 PPi + Bactoprenyl diphosphate  (cytosol)
   Genes: peg.752

5. Farnesyl diphosphate:Isopentenyl diphosphate farnesyl transferase, EC 2.5.1.-
   Isopentenyldiphosphate + Farnesyldiphosphate -> PPi + trans,trans,cis-Geranylgeranyl diphosphate  (cytosol)
   Genes: peg.752

6. dimethyallyl diphosphate:NADP+ oxidoreductase, EC 1.17.1.2
   NADPH + H+ + 1-Hydroxy-2-methyl-2-butenyl 4-diphosphate -> H2O + NADP + DMAPP  (cytosol)
   Genes: peg.349

7. CTP: 2-C-Methyl-D-erythritol 4-phosphate cytidylyltransferase, EC 2.7.7.60
   CTP + 2-C-methyl-D-erythritol4-phosphate <-> PPi + 4--cytidine5-diphospho-2-C-methyl-D-erythritol  (cytosol)
   Genes: peg.168

8. ATP: 4-(Cytidine 5'-diphospho)-2-C-methyl-D-erythritol, EC 2.7.1.148
   ATP + 4--cytidine5-diphospho-2-C-methyl-D-erythritol <-> ADP + 2-phospho-4--cytidine5-diphospho-2-C-methyl-D-erythritol  (cytosol)
   Genes: peg.709

9. 2-Phospho-4-(cytidine 5'-diphospho)-2-C-methyl-D-erythritol, EC 4.6.1.12
   2-phospho-4--cytidine5-diphospho-2-C-methyl-D-erythritol <-> CMP + 2-C-methyl-D-erythritol2-4-cyclodiphosphate  (cytosol)
   Genes: peg.1211

Genes: peg.1211, peg.709, peg.752, peg.274, peg.349, peg.1241, peg.168

Subsystem: Mevalonate Branch of Isoprenoid Biosynthesis